ceramide and sphingolipid recycling and degradation (yeast) in an organism or community that the file does not name
Subsystem of C_beijerinckii_13821 (DriesClose/Validation-PaRMMoSaHN), a genome-scale metabolic model of an organism or community that the file does not name. It holds 56 reactions and 4 genes.

reaction | equation | compartment | EC | gene rule | PMID
rxn00196_c0: 2,5-dioxopentanoate:NADP+ 5-oxidoreductase | H2O + NADP + 2,5-Dioxopentanoate <=> 2 H+ + 2-Oxoglutarate + NADPH | cytosol | 1.2.1.3, 1.1.1.70 | EGBHEG_04120 or EGBHEG_26430 or EGBHEG_26450 | -
rxn00506_c0: Acetaldehyde:NAD+ oxidoreductase | H2O + NAD + Acetaldehyde => 2 H+ + NADH + Acetate | cytosol | 1.2.1.3, 1.1.1.70 | EGBHEG_04120 or EGBHEG_26430 or EGBHEG_26450 | -
rxn00653_c0: 3-aminopropanal:NAD+ oxidoreductase | 2 H+ + NADH + beta-Alanine <=> H2O + NAD + 3-Aminopropanal | cytosol | 1.2.1.3, 1.1.1.70 | EGBHEG_04120 or EGBHEG_26430 or EGBHEG_26450 | -
rxn00873_c0: Butanoate:CoA ligase (AMP-forming) | ATP + CoA + Butyrate => PPi + H+ + AMP + Butyryl-CoA | cytosol | 6.2.1.3 | EGBHEG_01720 | -
rxn00947_c0: Palmitate:CoA ligase (AMP-forming) | ATP + CoA + Palmitate => PPi + H+ + AMP + Palmitoyl-CoA | cytosol | 6.2.1.3 | EGBHEG_01720 | -
rxn01286_c0: D-Glyceraldehyde:NAD+ oxidoreductase | H2O + NAD + D-Glyceraldehyde => 2 H+ + NADH + Glycerate | cytosol | 1.2.1.3, 1.1.1.70 | EGBHEG_04120 or EGBHEG_26430 or EGBHEG_26450 | -
rxn01459_c0: 4-Aminobutyraldehyde:NAD+ oxidoreductase | H2O + NADP + 4-Aminobutanal => 2 H+ + NADPH + GABA | cytosol | 1.2.1.3, 1.1.1.70 | EGBHEG_04120 or EGBHEG_26430 or EGBHEG_26450 | -
rxn01851_c0: 4-aminobutanal:NAD+ 1-oxidoreductase | H2O + NAD + 4-Aminobutanal => 2 H+ + NADH + GABA | cytosol | 1.2.1.3, 1.1.1.70 | EGBHEG_04120 or EGBHEG_26430 or EGBHEG_26450 | -
rxn01937_c0: Indole-3-acetaldehyde:NAD+ oxidoreductase | H2O + NAD + Indoleacetaldehyde <=> 2 H+ + NADH + Indoleacetate | cytosol | 1.2.1.3, 1.1.1.70 | EGBHEG_04120 or EGBHEG_26430 or EGBHEG_26450 | -
rxn02106_c0: 2-Propyn-1-al:NAD+ oxidoreductase | H2O + NAD + 2-Propyn-1-al <=> 2 H+ + NADH + Propynoate | cytosol | 1.2.1.3, 1.1.1.70 | EGBHEG_04120 or EGBHEG_26430 or EGBHEG_26450 | -
rxn02122_c0: D-Glucuronolactone:NAD+ oxidoreductase | 2 H2O + NAD + Glucurone => 3 H+ + NADH + D-Glucarate | cytosol | 1.2.1.3, 1.1.1.70 | EGBHEG_04120 or EGBHEG_26430 or EGBHEG_26450 | -
rxn02350_c0: 4-Trimethylammoniobutanal:NAD+ 1-oxidoreductase | H2O + NAD + 4-Trimethylammoniobutanal <=> 2 H+ + NADH + gamma-butyrobetaine | cytosol | 1.2.1.3, 1.1.1.70 | EGBHEG_04120 or EGBHEG_26430 or EGBHEG_26450 | -
rxn02364_c0: 3,4-Dihydroxyphenylacetaldehyde:NAD+ oxidoreductase | H2O + NAD + Protocatechuatealdehyde <=> 2 H+ + NADH + Homoprotocatechuate | cytosol | 1.2.1.29 | EGBHEG_04120 or EGBHEG_26430 or EGBHEG_26450 | -
rxn02729_c0: (S)-Methylmalonate semialdehyde:NAD+ oxidoreductase | H2O + NAD + 3-Oxo-2-methylpropanoate <=> 2 H+ + NADH + Methylmalonate | cytosol | 1.2.1.3, 1.1.1.70 | EGBHEG_04120 or EGBHEG_26430 or EGBHEG_26450 | -
rxn02853_c0: Imidazole acetaldehyde:NAD+ oxidoreductase | H2O + NAD + Imidazole acetaldehyde <=> 2 H+ + NADH + 4-Imidazoleacetate | cytosol | 1.2.1.3, 1.1.1.70 | EGBHEG_04120 or EGBHEG_26430 or EGBHEG_26450 | -
rxn03106_c0: 3alpha,7alpha-Dihydroxy-5beta-cholestan-26-al:NAD+ oxidoreductase | H2O + NAD + 3alpha,7alpha-Dihydroxy-5beta-cholestan-26-al <=> 2 H+ + NADH + 3alpha,7alpha-Dihydroxy-5beta-cholestanate | cytosol | 1.2.1.3, 1.1.1.70 | EGBHEG_04120 or EGBHEG_26430 or EGBHEG_26450 | -
rxn03335_c0: 3,4-Dihydroxymandelaldehyde:NAD+ oxidoreductase | H2O + NAD + 3,4-Dihydroxymandelaldehyde <=> 2 H+ + NADH + Dihydroxymandelic acid | cytosol | 1.2.1.3, 1.1.1.70 | EGBHEG_04120 or EGBHEG_26430 or EGBHEG_26450 | -
rxn03343_c0: 3-Methoxy-4-hydroxyphenylglycolaldehyde:NAD+ oxidoreductase | H2O + NAD + 3-Methoxy-4-hydroxyphenylglycolaldehyde <=> 2 H+ + NADH + Vanillylmandelic acid | cytosol | 1.2.1.3, 1.1.1.70 | EGBHEG_04120 or EGBHEG_26430 or EGBHEG_26450 | -
rxn03354_c0: 5-Hydroxyindoleacetaldehyde:NAD+ oxidoreductase | H2O + NAD + 5-Hydroxyindoleacetaldehyde <=> 2 H+ + NADH + 5-Hydroxyindoleacetate | cytosol | 1.2.1.3, 1.1.1.70 | EGBHEG_04120 or EGBHEG_26430 or EGBHEG_26450 | -
rxn03423_c0: N4-Acetylaminobutanal:NAD+ oxidoreductase | H2O + NAD + N4-Acetylaminobutanal <=> 2 H+ + NADH + 4-Acetamidobutanoate | cytosol | 1.2.1.3, 1.1.1.70 | EGBHEG_04120 or EGBHEG_26430 or EGBHEG_26450 | -
rxn03598_c0: Chloroacetaldehyde:NAD+ oxidoreductase | H2O + NAD + 2-Chloroethanal <=> 2 H+ + NADH + Chloroacetic acid | cytosol | 1.2.1.3, 1.1.1.70 | EGBHEG_04120 or EGBHEG_26430 or EGBHEG_26450 | -
rxn04234_c0: Aldehyde:NAD+ oxidoreductase | H2O + NAD + Perillaldehyde <=> 2 H+ + NADH + Perillic acid | cytosol | 1.2.1.3, 1.1.1.70 | EGBHEG_04120 or EGBHEG_26430 or EGBHEG_26450 | -
rxn05247_c0: FACOAL140(ISO) | ATP + CoA + fa1 => PPi + AMP + fa1coa | cytosol | 6.2.1.3 | EGBHEG_01720 | -
rxn05248_c0: FACOAL150(anteiso) | ATP + CoA + fa4 => PPi + AMP + fa4coa | cytosol | 6.2.1.3 | EGBHEG_01720 | -
rxn05249_c0: FACOAL150(ISO) | ATP + CoA + fa3 => PPi + AMP + fa3coa | cytosol | 6.2.1.3 | EGBHEG_01720 | -
rxn05250_c0: FACOAL160(ISO) | ATP + CoA + fa6 => PPi + AMP + fa6coa | cytosol | 6.2.1.3 | EGBHEG_01720 | -
rxn05251_c0: FACOAL170(anteiso) | ATP + CoA + fa12 => PPi + AMP + fa12coa | cytosol | 6.2.1.3 | EGBHEG_01720 | -
rxn05252_c0: FACOAL170(ISO) | ATP + CoA + fa11 => PPi + AMP + fa11coa | cytosol | 6.2.1.3 | EGBHEG_01720 | -
rxn05736_c0: acyl-coenzyme A ligase | ATP + CoA + Myristic acid => PPi + H+ + AMP + Myristoyl-CoA | cytosol | 6.2.1.3 | EGBHEG_01720 | -
rxn08448_c0: fatty-acid-CoA ligase (decanoate transport via vectoral Co-A coupling) | ATP [cytosol] + CoA [cytosol] + H+ [extracellular space] + Decanoate [extracellular space] => PPi [cytosol] + 2 H+ [cytosol] + AMP [cytosol] + Decanoyl-CoA [cytosol] | several | 6.2.1.3 | EGBHEG_01720 | -
rxn08449_c0: fatty-acid-CoA ligase (dodecanoate transport via vectoral Co-A coupling) | ATP [cytosol] + CoA [cytosol] + H+ [extracellular space] + ddca [extracellular space] => PPi [cytosol] + 2 H+ [cytosol] + AMP [cytosol] + Lauroyl-CoA [cytosol] | several | 6.2.1.3 | EGBHEG_01720 | -
rxn08450_c0: fatty-acid-CoA ligase (tetradecanoate transport via vectoral Co-A coupling) | ATP [cytosol] + CoA [cytosol] + H+ [extracellular space] + Myristic acid [extracellular space] => PPi [cytosol] + 2 H+ [cytosol] + AMP [cytosol] + Myristoyl-CoA [cytosol] | several | 6.2.1.3 | EGBHEG_01720 | -
rxn08451_c0: fatty-acid-CoA ligase (tetradecenoate transport via vectoral Co-A coupling) | ATP [cytosol] + CoA [cytosol] + H+ [extracellular space] + tetradecenoate [extracellular space] => PPi [cytosol] + H+ [cytosol] + AMP [cytosol] + Tetradecenoyl-CoA [cytosol] | several | 6.2.1.3 | EGBHEG_01720 | -
rxn08452_c0: fatty-acid-CoA ligase (hexadecanoate transport via vectoral Co-A coupling) | ATP [cytosol] + CoA [cytosol] + H+ [extracellular space] + Palmitate [extracellular space] => PPi [cytosol] + 2 H+ [cytosol] + AMP [cytosol] + Palmitoyl-CoA [cytosol] | several | 6.2.1.3 | EGBHEG_01720 | -
rxn08453_c0: fatty-acid-CoA ligase (hexadecenoate transport via vectoral Co-A coupling) | ATP [cytosol] + CoA [cytosol] + H+ [extracellular space] + hexadecenoate [extracellular space] => PPi [cytosol] + H+ [cytosol] + AMP [cytosol] + Hexadecenoyl-CoA [cytosol] | several | 6.2.1.3 | EGBHEG_01720 | -
rxn08454_c0: fatty-acid-CoA ligase (octadecanoate transport via vectoral Co-A coupling) | ATP [cytosol] + CoA [cytosol] + H+ [extracellular space] + ocdca [extracellular space] => PPi [cytosol] + 2 H+ [cytosol] + AMP [cytosol] + strcoa [cytosol] | several | 6.2.1.3 | EGBHEG_01720 | -
rxn08455_c0: fatty-acid-CoA ligase (octadecenoate transport via vectoral Co-A coupling) | ATP [cytosol] + CoA [cytosol] + H+ [extracellular space] + octadecenoate [extracellular space] => PPi [cytosol] + H+ [cytosol] + AMP [cytosol] + Octadecenoyl-CoA [cytosol] | several | 6.2.1.3 | EGBHEG_01720 | -
rxn08456_c0: fatty-acid-CoA ligase (hexanoate transport via vectoral Co-A coupling) | ATP [cytosol] + CoA [cytosol] + H+ [extracellular space] + Hexanoate [extracellular space] => PPi [cytosol] + 2 H+ [cytosol] + AMP [cytosol] + Hexanoyl-CoA [cytosol] | several | 6.2.1.3 | EGBHEG_01720 | -
rxn08457_c0: fatty-acid-CoA ligase (octanoate transport via vectoral Co-A coupling) | ATP [cytosol] + CoA [cytosol] + H+ [extracellular space] + octanoate [extracellular space] => PPi [cytosol] + 2 H+ [cytosol] + AMP [cytosol] + Octanoyl-CoA [cytosol] | several | 6.2.1.3 | EGBHEG_01720 | -
rxn09447_c0: fatty-acid--CoA ligase (octadecynoate) | ATP + CoA + octadecynoate => PPi + AMP + Octadecynoyl-CoA | cytosol | 6.2.1.3 | EGBHEG_01720 | -
rxn09449_c0: acyl-coenzyme A ligase | ATP + CoA + ocdca => PPi + H+ + AMP + strcoa | cytosol | 6.2.1.3 | EGBHEG_01720 | -
rxn09452_c0: acyl-coenzyme A ligase | ATP + CoA + ddca => PPi + H+ + AMP + Lauroyl-CoA | cytosol | 6.2.1.3 | EGBHEG_01720 | -
rxn09453_c0: fatty-acid--CoA ligase (decanoate), peroxisomal | ATP + CoA + Decanoate => PPi + H+ + AMP + Decanoyl-CoA | cytosol | 6.2.1.3 | EGBHEG_01720 | -
rxn09975_c0: 1-octanal dehydrogenase (NAD+) | H2O + NAD + octanal <=> 2 H+ + NADH + octanoate | cytosol | 1.2.1.3, 1.1.1.70 | EGBHEG_04120 or EGBHEG_26430 or EGBHEG_26450 | -
rxn09444_c0: octanoyl-CoA ligase | ATP + CoA + octanoate => PPi + H+ + AMP + Octanoyl-CoA | cytosol | 6.2.1.3 | EGBHEG_01720 | -
rxn19124_c0: fatty aldehyde dehydrogenase | H2O + NAD + 1-Octanal <=> 2 H+ + NADH + octanoate | cytosol | 1.2.1.3, 1.1.1.70 | EGBHEG_04120 or EGBHEG_26430 or EGBHEG_26450 | -
rxn10019_c0: fatty-acid--CoA ligase (Iso-C16:1) | ATP + CoA + Fatty acid (Iso-C16:1) <=> PPi + H+ + AMP + Iso-C16:1 CoA | cytosol | 6.2.1.3 | EGBHEG_01720 | -
rxn10020_c0: fatty-acid--CoA ligase (anteiso-C17:1) | ATP + CoA + Fatty acid (Anteiso-C17:1) <=> PPi + H+ + AMP + Anteiso-C17:1 CoA | cytosol | 6.2.1.3 | EGBHEG_01720 | -
rxn10021_c0: fatty-acid--CoA ligase (Iso-C17:1) | ATP + CoA + Fatty acid (Iso-C17:1) <=> PPi + H+ + AMP + Iso-C17:1 CoA | cytosol | 6.2.1.3 | EGBHEG_01720 | -
rxn10404_c0: fatty-acid--CoA ligase (Iso-C14:0) | ATP + CoA + fa1 => PPi + AMP + Iso-C14:0 CoA | cytosol | 6.2.1.3 | EGBHEG_01720 | -
rxn10405_c0: fatty-acid--CoA ligase (anteiso-C15:0) | ATP + CoA + fa4 => PPi + AMP + Anteiso-C15:0 CoA | cytosol | 6.2.1.3 | EGBHEG_01720 | -
rxn10406_c0: fatty-acid--CoA ligase (Iso-C15:0) | ATP + CoA + fa3 => PPi + AMP + Iso-C15:0 CoA | cytosol | 6.2.1.3 | EGBHEG_01720 | -
rxn10407_c0: fatty-acid--CoA ligase (Iso-C16:0) | ATP + CoA + fa6 => PPi + AMP + Iso-C16:0 CoA | cytosol | 6.2.1.3 | EGBHEG_01720 | -
rxn10409_c0: fatty-acid--CoA ligase (Iso-C17:0) | ATP + CoA + fa11 => PPi + AMP + Iso-C17:0 CoA | cytosol | 6.2.1.3 | EGBHEG_01720 | -
rxn12282_c0: acyl coa transferase (c18:1(c9)) | ATP + CoA + Oleate => PPi + H+ + AMP + cis-octadec-9-enoyl-coa | cytosol | 6.2.1.3 | EGBHEG_01720 | -
rxn33160_c0: 3-Butyn-1-al:NAD+ oxidoreductase | H2O + NAD + 3-Butyn-1-al <=> 2 H+ + NADH + 3-Butynoate | cytosol | 1.2.1.3, 1.1.1.70 | EGBHEG_04120 or EGBHEG_26430 or EGBHEG_26450 | -